Amino sugar and nucleotide sugar metabolism in Nocardia donostiensis
Subsystem of 1538463.5 (emmamglass/ProbioticsAndWomensHealth), a genome-scale metabolic model of Nocardia donostiensis. It holds 12 reactions and 14 genes.
The model file names no subsystems; reactions are grouped by the subsystem or pathway that their identifiers have in BiGG, VMH, KEGG or MetaCyc, so a group may be only a fragment of its pathway.
The model names genes by KEGG entries, such as rbar:AWN76_000305. These are probably homologs, not this organism's own genes.

- Chitobiose + H2O <-> 2 N-Acetyl-beta-D-glucosamine in the cytosol. chitobiose N-acetylglucosaminohydrolase (EC 3.2.1.52), encoded by rbar:AWN76_000305 or ncy:NOCYR_5328 or rmg:Rhom172_1941 or rmr:Rmar_0925.
- N-Acetyl-D-glucosamine 6-phosphate + H2O <-> D-Glucosamine phosphate + Acetate in the cytosol. N-Acetyl-D-glucosamine-6-phosphate amidohydrolase (EC 3.5.1.25), encoded by phw:G7075_16130.
- D-Glucosamine phosphate <-> D-Glucosamine1-phosphate in the cytosol. Phosphoglucosamine Mutase (EC 5.4.2.10), encoded by ncy:NOCYR_0910.
- Acetyl-CoA + D-Glucosamine1-phosphate -> CoA + H+ + N-Acetyl-D-glucosamine1-phosphate in the cytosol. Glucosamine-1-Phosphate N-Acetyltransferase (EC 2.3.1.157), encoded by ncy:NOCYR_4667.
- N-Acetyl-D-glucosamine1-phosphate + UTP <-> PPi + UDP-N-acetylglucosamine in the cytosol. Udp-N-Acetylglucosamine Diphosphorylase (EC 2.7.7.23), encoded by ncy:NOCYR_4667.
- UDP-N-acetylglucosamine + Phosphoenolpyruvate -> UDP-N-acetylglucosamine enolpyruvate + Phosphate in the cytosol. Phosphoenolpyruvate:Udp-N-Acetyl-D-Glucosamine 1-Carboxyvinyl-Transferase (EC 2.5.1.7), encoded by gob:Gobs_3103 or ncy:NOCYR_1140.
- UDP-MurNAc + NADP <-> NADPH + H+ + UDP-N-acetylglucosamine enolpyruvate in the cytosol. UDP-N-acetylmuramate:NADP+ oxidoreductase (EC 1.1.1.158, 1.3.1.98), encoded by ncy:NOCYR_5002.
- UDP-MurNAc + NAD <-> NADH + H+ + UDP-N-acetylglucosamine enolpyruvate in the cytosol. UDP-N-acetylmuramate:NADP+ oxidoreductase (EC 1.1.1.158, 1.3.1.98), encoded by ncy:NOCYR_5002.
- CDP-4-dehydro-3,6-dideoxy-D-glucose + H2O + NAD <-> CDP-4-dehydro-6-deoxy-D-glucose + NADH + H+ in the cytosol. CDP-4-dehydro-3,6-dideoxy-D-glucose:NAD+ 3-oxydoreductase (EC 1.17.1.1), encoded by afr:AFE_0860 or afj:AFERRID_21030.
- H2O + NADP + CDP-4-dehydro-3,6-dideoxy-D-glucose <-> NADPH + H+ + CDP-4-dehydro-6-deoxy-D-glucose in the cytosol. CDP-4-dehydro-3,6-dideoxy-D-glucose:NADP+ 3-oxydoreductase (EC 1.17.1.1), encoded by afr:AFE_0860 or afj:AFERRID_21030.
- UDP-L-Ara4O + L-Glutamate <-> UDP-L-Ara4N + 2-Oxoglutarate in the cytosol. rxn07474 (EC 2.6.1.87, 2.6.1.92), encoded by abat:CFX1CAM_1106.
- UDP-L-Ara4FN + H+ + Undecaprenylphosphate <-> Undecaprenyl phosphate alpha-L-Ara4FN + UDP in the cytosol. Udp-4-Deoxy-4-Formamido-L-Arabinose:Undecaprenyl-Phosphate 4-Deoxy-4-Formamido-L-Arabinosyltransferase (EC 2.4.2.-, 2.7.8.30), encoded by nfa:NFA_19830.